Beta oxidation of di-unsaturated fatty acids (n-6) (peroxisomal) in Homo sapiens
Subsystem of blankName (saracardoso/Metabolic_Models), a genome-scale metabolic model of Homo sapiens. It holds 19 reactions and 11 genes.

1. MAR03301, EC 1.3.3.6
   linoleoyl-CoA + O2 => H2O2 + trans,cis,cis-2,9,12-octadecatrienoyl-CoA  (peroxisome)
   Genes: ACOX3 or ACOX1
   Evidence: PMID 8973539, 10407780, 11356167

2. MAR03302, EC 4.2.1.17
   H2O + trans,cis,cis-2,9,12-octadecatrienoyl-CoA => (3S)-3-hydroxylinoleoyl-CoA  (peroxisome)
   Genes: HADHA and EHHADH and ECI1 and ECI2
   Evidence: PMID 9920399, 10407780, 7923814, 9568246

3. MAR03304, EC 1.1.1.35, 1.1.1.211
   (3S)-3-hydroxylinoleoyl-CoA + NAD+ => 3-oxolinoleoyl-CoA + H+ + NADH  (peroxisome)
   Genes: ACAA1 and EHHADH and HSD17B4
   Evidence: PMID 7846063

4. MAR03305, EC 2.3.1.16
   3-oxolinoleoyl-CoA + CoA => acetyl-CoA + cis,cis-palmito-7,10-dienoyl-CoA  (peroxisome)
   Genes: ACAA1 and MYO5B
   Evidence: PMID 10407780, 9920399, 7923814, 9568246

5. MAR03306, EC 1.3.3.6
   cis,cis-palmito-7,10-dienoyl-CoA + O2 => H2O2 + trans,cis,cis-2,7,10-hexadecatrienoyl-CoA  (peroxisome)
   Genes: ACOX3 or ACOX1
   Evidence: PMID 8973539, 10407780, 11356167

6. MAR03307, EC 4.2.1.17
   H2O + trans,cis,cis-2,7,10-hexadecatrienoyl-CoA => (3S)-3-hydroxy-cis,cis-palmito-7,10-dienoyl-CoA  (peroxisome)
   Genes: HADHA and EHHADH and ECI1 and ECI2
   Evidence: PMID 9920399, 9568246, 7923814, 10407780, 7775433, 10407780

7. MAR03309, EC 1.1.1.35, 1.1.1.211
   (3S)-3-hydroxy-cis,cis-palmito-7,10-dienoyl-CoA + NAD+ => 3-oxo-cis,cis-7,10-hexadecadienoyl-CoA + H+ + NADH  (peroxisome)
   Genes: ACAA1 and EHHADH and HSD17B4
   Evidence: PMID 10407780, 7775433

8. MAR03310, EC 2.3.1.16
   3-oxo-cis,cis-7,10-hexadecadienoyl-CoA + CoA => acetyl-CoA + cis,cis-myristo-5,8-dienoyl-CoA  (peroxisome)
   Genes: ACAA1 and MYO5B
   Evidence: PMID 10407780, 9568246, 7923814, 9920399, 7775433, 10407780

9. MAR03311, EC 1.3.3.6
   cis,cis-myristo-5,8-dienoyl-CoA + O2 => H2O2 + trans-2-cis,cis-5,8-tetradecatrienoyl-CoA  (peroxisome)
   Genes: ACOX3 or ACOX1
   Evidence: PMID 8973539, 10407780, 11356167

10. MAR03312, EC 4.2.1.17
   H2O + trans-2-cis,cis-5,8-tetradecatrienoyl-CoA => 3(S)-hydroxy-(5Z,8Z)-tetradecadienoyl-CoA  (peroxisome)
   Genes: HADHA and EHHADH and ECI1 and ECI2
   Evidence: PMID 9920399, 10407780, 7923814, 9568246

11. MAR03314, EC 1.1.1.35, 1.1.1.211
   3(S)-hydroxy-(5Z,8Z)-tetradecadienoyl-CoA + NAD+ => 3-oxo-cis,cis-5,8-tetradecadienoyl-CoA + H+ + NADH  (peroxisome)
   Genes: ACAA1 and EHHADH and HSD17B4
   Evidence: PMID 11451959

12. MAR03315, EC 2.3.1.16
   3-oxo-cis,cis-5,8-tetradecadienoyl-CoA + CoA => acetyl-CoA + cis,cis-3,6-dodecadienoyl-CoA  (peroxisome)
   Genes: ACAA1 and MYO5B
   Evidence: PMID 10407780, 9920399, 7923814, 9568246

13. MAR03316, EC 5.3.3.8
   cis,cis-3,6-dodecadienoyl-CoA => trans,cis-lauro-2,6-dienoyl-CoA  (peroxisome)
   Genes: HADHA and EHHADH and ECI1 and ECI2
   Evidence: PMID 10407780
   KEGG R04756; MetaNetX MNXR109096

14. MAR03317, EC 4.2.1.17
   H2O + trans,cis-lauro-2,6-dienoyl-CoA => (3S)-3-hydroxydodec-cis-6-enoyl-CoA  (peroxisome)
   Genes: HADHA and EHHADH and ECI1 and ECI2
   Evidence: PMID 9920399, 10407780, 7923814, 9568246

15. MAR03319, EC 1.1.1.35, 1.1.1.211
   (3S)-3-hydroxydodec-cis-6-enoyl-CoA + NAD+ => 3-oxolaur-6-cis-enoyl-CoA + H+ + NADH  (peroxisome)
   Genes: ACAA1 and EHHADH and HSD17B4

16. MAR03320, EC 2.3.1.16
   3-oxolaur-6-cis-enoyl-CoA + CoA => 4-cis-decenoyl-CoA + acetyl-CoA  (peroxisome)
   Genes: ACAA1 and MYO5B
   Evidence: PMID 7923814, 9920399, 10407780, 9568246

17. MAR03321, EC 1.3.3.6
   4-cis-decenoyl-CoA => 2-trans-4-cis-decadienoyl-CoA + 2 H+  (peroxisome)
   Genes: ACOX3 or ACOX1
   Evidence: PMID 8973539, 10407780, 11356167

18. MAR03322, EC 1.3.1.34
   2-trans-4-cis-decadienoyl-CoA + H+ + NADH => NAD+ + trans-3-decenoyl-CoA  (peroxisome)
   Genes: DECR1 or DECR2
   Evidence: PMID 7775433, 11356164
   MetaNetX MNXR124610

19. MAR03323, EC 5.3.3.8
   (2E)-decenoyl-CoA <=> trans-3-decenoyl-CoA  (peroxisome)
   Genes: HADHA and EHHADH and ECI1 and ECI2

Genes: ACOX3, ACOX1, HADHA, EHHADH, ECI1, ECI2, ACAA1, HSD17B4, MYO5B, DECR1, DECR2